Transport in an organism or community that the file does not name
Subsystem of iNovo_vanAB_2022 (GLBRC/iNovo), a genome-scale metabolic model of an organism or community that the file does not name. It holds 72 reactions and 17 genes.
The model file names no subsystems; reactions are grouped by the subsystem or pathway that their identifiers have in BiGG, VMH, KEGG or MetaCyc, so a group may be only a fragment of its pathway.

- B-hydroxypropiovanillone [cytosol] → 2 Hydrogen [periplasm] + vanilloyl acetaldehyde [cytosol]. HPV to VAL, encoded by unknown gene. KEGG A022.
- cytochrome c, reduced [cytosol] + 4 H+ [cytosol] + 0.5 Oxygen [cytosol] ⇌ cytochrome c, oxidized [cytosol] + 4 Hydrogen [periplasm] + H2O [cytosol]. Cytochrome c oxidase B/A, encoded by not_added. KEGG ETC3.
- 2 cytochrome c, oxidized [cytosol] + 4 H+ [cytosol] + Ubiquinone-8, reduced [cytosol] ⇌ 2 cytochrome c, reduced [cytosol] + 2 Hydrogen [periplasm] + Ubiquinone-8 [cytosol]. Cytochrome c reductase E/B/A, encoded by not_added. KEGG ETC4.
- 2 H+ [cytosol] + Ubiquinone-8, reduced [cytosol] + cytochrome C, cbb3-type, oxidized [cytosol] ⇌ 2 Hydrogen [periplasm] + Ubiquinone-8 [cytosol] + cytochrome C, cbb3-type, reduceed [cytosol]. Cytochrome c oxidase, cbb3-type, encoded by not_added. KEGG ETC5.
- 2 H+ [cytosol] + Ubiquinone-8, reduced [cytosol] + cytochrome bd, oxidized [cytosol] ⇌ 2 Hydrogen [periplasm] + Ubiquinone-8 [cytosol] + cytochrome bd, reduced [cytosol]. Cytochrome bd reductase, encoded by not_added. KEGG ETC6.
- 2 H+ [cytosol] + 0.5 Oxygen [cytosol] + cytochrome bd, reduced [cytosol] ⇌ 2 Hydrogen [periplasm] + H2O [cytosol] + cytochrome bd, oxidized [cytosol]. Cytochrome bd oxidase, encoded by not_added. KEGG ETC7.
- ADP [cytosol] + Orthophosphate [cytosol] + 3 Hydrogen [periplasm] → ATP [cytosol] + 3 H+ [cytosol] + H2O [cytosol]. F-type ATPase, encoded by not_added. KEGG ETC8.
- 2 reduced ferredoxin [periplasm] + 2 Hydrogen [periplasm] ⇌ dihydrogen [extracellular space] + 2 oxidized ferredoxin [periplasm]. hydrogen:ferredoxin oxidoreductase, encoded by not_added. KEGG R00019.
- oxidized ferredoxin [periplasm] + ATP [cytosol] + H2O [cytosol] ⇌ Orthophosphate [cytosol] + ADP [cytosol] + oxidized ferredoxin [cytosol]. ferredoxin transport1, encoded by not_added. KEGG t0019.
- oxidized ferredoxin [extracellular space] ⇌ oxidized ferredoxin [periplasm]. ferredoxin transport2, encoded by not_added. KEGG t0020.
- protocatechuic acid [extracellular space] + Hydrogen [periplasm] → H+ [cytosol] + protocatechuic acid [periplasm]. PCA transport, encoded by not_added. KEGG t0003.
- protocatechuic acid [periplasm] + ATP [cytosol] + H2O [cytosol] → Orthophosphate [cytosol] + ADP [cytosol] + protocatechuic acid [cytosol]. PCA transport, encoded by not_added. KEGG t0002.
- Fe2+ [extracellular space] + Hydrogen [periplasm] ⇌ Fe2+ [periplasm] + Hydrogen [extracellular space]. iron transport1, encoded by not_added. KEGG t0010.
- Fe2+ [periplasm] + ATP [cytosol] + H2O [cytosol] ⇌ Orthophosphate [cytosol] + ADP [cytosol] + Fe2+ [cytosol]. iron transport2, encoded by not_added. KEGG t0011.
- Orthophosphate [extracellular space] + Hydrogen [extracellular space] ⇌ Hydrogen [periplasm] + Orthophosphate [cytosol]. phosphate transport1, encoded by not_added. KEGG t0014.
- Hydrogen [extracellular space] ⇌ Hydrogen [periplasm]. hydrogen transport, encoded by not_added. KEGG t0018.
- p-Hydroxybenzoic acid [extracellular space] + Hydrogen [periplasm] → H+ [cytosol] + p-Hydroxybenzoic acid [periplasm]. p-HBA transport, encoded by not_added. KEGG t0030.
- p-Hydroxybenzoic acid [periplasm] + ATP [cytosol] + H2O [cytosol] → Orthophosphate [cytosol] + ADP [cytosol] + p-Hydroxybenzoic acid [cytosol]. p-HBA transport, encoded by not_added. KEGG t0001.
- vanillic acid [extracellular space] + Hydrogen [periplasm] → H+ [cytosol] + vanillic acid [periplasm]. vanillic acid transport, encoded by not_added. KEGG t0031.
- vanillic acid [periplasm] + ATP [cytosol] + H2O [cytosol] → Orthophosphate [cytosol] + ADP [cytosol] + vanillic acid [cytosol]. vanillic acid transport, encoded by not_added. KEGG t0006.
- Vanillin [extracellular space] + Hydrogen [periplasm] → H+ [cytosol] + Vanillin [periplasm]. vanillin transport, encoded by not_added. KEGG t0032.
- Vanillin [periplasm] + ATP [cytosol] + H2O [cytosol] → Orthophosphate [cytosol] + ADP [cytosol] + Vanillin [cytosol]. vanillin transport, encoded by not_added. KEGG t0007.
- ferulic acid [extracellular space] + Hydrogen [periplasm] → H+ [cytosol] + ferulic acid [periplasm]. ferulate transport, encoded by not_added. KEGG t0033.
- ferulic acid [periplasm] + ATP [cytosol] + H2O [cytosol] → Orthophosphate [cytosol] + ADP [cytosol] + ferulic acid [cytosol]. ferulate transport, encoded by not_added. KEGG t0024.
- syringic acid [extracellular space] + Hydrogen [periplasm] → H+ [cytosol] + syringic acid [periplasm]. SA transport, encoded by not_added. KEGG t0035.
- syringic acid [periplasm] + ATP [cytosol] + H2O [cytosol] → Orthophosphate [cytosol] + ADP [cytosol] + syringic acid [cytosol]. SA transport, encoded by not_added. KEGG t0025.
- exSR-GGE [extracellular space] + Hydrogen [periplasm] → H+ [cytosol] + SR-GGE [periplasm]. SR-GGE transport, encoded by not_added. KEGG t0036.
- SR-GGE [periplasm] + ATP [cytosol] + H2O [cytosol] → Orthophosphate [cytosol] + ADP [cytosol] + SR-GGE [cytosol]. SR-GGE transport, encoded by not_added. KEGG t0026.
- exRS-GGE [extracellular space] + Hydrogen [periplasm] → H+ [cytosol] + RS-GGE [periplasm]. SR-GGE transport, encoded by not_added. KEGG t0037.
- RS-GGE [periplasm] + ATP [cytosol] + H2O [cytosol] → Orthophosphate [cytosol] + ADP [cytosol] + RS-GGE [cytosol]. SR-GGE transport, encoded by not_added. KEGG t0027.
- exRR-GGE [extracellular space] + Hydrogen [periplasm] → H+ [cytosol] + RR-GGE [periplasm]. SR-GGE transport, encoded by not_added. KEGG t0038.
- RR-GGE [periplasm] + ATP [cytosol] + H2O [cytosol] → Orthophosphate [cytosol] + ADP [cytosol] + RR-GGE [cytosol]. SR-GGE transport, encoded by not_added. KEGG t0028.
- exSS-GGE [extracellular space] + Hydrogen [periplasm] → H+ [cytosol] + SS-GGE [periplasm]. SR-GGE transport, encoded by not_added. KEGG t0039.
- SS-GGE [periplasm] + ATP [cytosol] + H2O [cytosol] → Orthophosphate [cytosol] + ADP [cytosol] + SS-GGE [cytosol]. SR-GGE transport, encoded by not_added. KEGG t0029.
- 2-pyrone-4,6-dicarboxylic acid [periplasm] + Hydrogen [periplasm] → H+ [cytosol] + 2-pyrone-4,6-dicarboxylic acid [extracellular space]. PDC export, encoded by not_added. KEGG t0041.
- acetate [extracellular space] + Hydrogen [periplasm] ⇌ H+ [cytosol] + acetate [periplasm]. acetate transport, encoded by not_added. KEGG t0042.
- acetate [periplasm] + ATP [cytosol] + H2O [cytosol] ⇌ Orthophosphate [cytosol] + ADP [cytosol] + acetate [cytosol]. acetate transport, encoded by not_added. KEGG t0043.
- D-Xylose [extracellular space] + Hydrogen [extracellular space] ⇌ Hydrogen [periplasm] + D-Xylose [cytosol]. xylose transport, encoded by not_added. KEGG t0044.
- D-fructose [extracellular space] + Hydrogen [extracellular space] ⇌ Hydrogen [periplasm] + D-fructose [periplasm]. fructose transport, encoded by not_added. KEGG t0045.
- Pyruvate [extracellular space] + Hydrogen [extracellular space] ⇌ Hydrogen [periplasm] + Pyruvate [cytosol]. pyruvate transport, encoded by not_added. KEGG t0046.
- Syringaldehyde [extracellular space] + Hydrogen [periplasm] → H+ [cytosol] + Syringaldehyde [periplasm]. syringaldehyde transport, encoded by not_added. KEGG t0050.
- Syringaldehyde [periplasm] + ATP [cytosol] + H2O [cytosol] → Orthophosphate [cytosol] + ADP [cytosol] + Syringaldehyde [cytosol]. syringaldehyde transport, encoded by not_added. KEGG t0051.
- S-diketone [extracellular space] + Hydrogen [periplasm] → H+ [cytosol] + S-diketone [periplasm]. S-diketone transport, encoded by not_added. KEGG t0052.
- S-diketone [periplasm] + ATP [cytosol] + H2O [cytosol] → Orthophosphate [cytosol] + ADP [cytosol] + S-diketone [cytosol]. S-diketone transport, encoded by not_added. KEGG t0053.
- G-diketone [extracellular space] + Hydrogen [periplasm] → H+ [cytosol] + G-diketone [periplasm]. G-diketone transport, encoded by not_added. KEGG t0054.
- G-diketone [periplasm] + ATP [cytosol] + H2O [cytosol] → Orthophosphate [cytosol] + ADP [cytosol] + G-diketone [cytosol]. G-diketone transport, encoded by not_added. KEGG t0055.
- 4-hydroxybenzaldehyde [extracellular space] + Hydrogen [periplasm] → H+ [cytosol] + 4-hydroxybenzaldehyde [periplasm]. 4-hydroxybenzaldehyde transport, encoded by not_added. KEGG t0056.
- 4-hydroxybenzaldehyde [periplasm] + ATP [cytosol] + H2O [cytosol] → Orthophosphate [cytosol] + ADP [cytosol] + 4-hydroxybenzaldehyde [cytosol]. 4-hydroxybenzaldehyde transport, encoded by not_added. KEGG t0057.
- benzoic acid [extracellular space] + Hydrogen [periplasm] → H+ [cytosol] + benzoic acid [periplasm]. benzoic acid transport, encoded by not_added. KEGG t0058.
- benzoic acid [periplasm] + ATP [cytosol] + H2O [cytosol] → Orthophosphate [cytosol] + ADP [cytosol] + benzoic acid [cytosol]. benzoic acid transport, encoded by not_added. KEGG t0059.
- 4-Hydroxybenzoic acid [extracellular space] + Hydrogen [periplasm] → H+ [cytosol] + 4-Hydroxybenzoic acid [periplasm]. 4-hydroxybenzoic acid transport, encoded by not_added. KEGG t0060.
- 4-Hydroxybenzoic acid [periplasm] + ATP [cytosol] + H2O [cytosol] → Orthophosphate [cytosol] + ADP [cytosol] + 4-Hydroxybenzoic acid [cytosol]. 4-hydroxybenzoic acid transport, encoded by not_added. KEGG t0061.
- maltose [extracellular space] + Hydrogen [extracellular space] → Hydrogen [periplasm] + maltose [periplasm]. maltose transport, encoded by not_added. KEGG t0047.
- cellobiose [extracellular space] + Hydrogen [extracellular space] → Hydrogen [periplasm] + cellobiose [periplasm]. cellobiose transport, encoded by not_added. KEGG t0048.
- lactose [extracellular space] + Hydrogen [extracellular space] → Hydrogen [periplasm] + lactose [periplasm]. lactose transport, encoded by not_added. KEGG t0049.
- vanilloyl acetaldehyde [cytosol] + H2O [periplasm] → vanilloyl acetic acid [cytosol] + 2 Hydrogen [periplasm]. VAL to VAA, encoded by unknown gene. KEGG A021.
- 5 H+ [cytosol] + NADH [cytosol] + Ubiquinone-8 [cytosol] → 4 Hydrogen [periplasm] + NAD+ [cytosol] + Ubiquinone-8, reduced [cytosol]. NADH dehydrogenase B/A (ubiquinone), encoded by not_added. KEGG ETC1.
- NADH [cytosol] + Ubiquinone-8 [cytosol] + 5 H+ [cytosol] → NAD+ [cytosol] + 4 Hydrogen [periplasm] + Ubiquinone-8, reduced [cytosol]. NADH:ubiquinone oxidoreductase, encoded by (SARO_RS11515 and SARO_RS11520 and SARO_RS11525 and SARO_RS11530 and SARO_RS11535 and SARO_RS11540 and SARO_RS11545 and SARO_RS11550 and SARO_RS11555 and SARO_RS11560 and SARO_RS11580 and SARO_RS11585 and SARO_RS11590 and SARO_RS11595 and SARO_RS20260) or SARO_RS15645. KEGG R11945.
- H2O [extracellular space] ⇌ H2O [periplasm]. water diffusion1, encoded by not_added. KEGG t0004.
- H2O [periplasm] ⇌ H2O [cytosol]. water diffusion2, encoded by not_added. KEGG t0005.
- Oxygen [extracellular space] ⇌ Oxygen [periplasm]. oxygen diffusion1, encoded by not_added. KEGG t0008.
- Oxygen [periplasm] ⇌ Oxygen [cytosol]. oxygen diffusion2, encoded by not_added. KEGG t0009.
- Ammonia [extracellular space] ⇌ Ammonia [periplasm]. ammonia transport1, encoded by not_added. KEGG t0012.
- Ammonia [periplasm] ⇌ Ammonia [cytosol]. ammonia transport2, encoded by not_added. KEGG t0013.
- Orthophosphate [periplasm] + ATP [cytosol] + H2O [cytosol] ⇌ ADP [cytosol] + 2 Orthophosphate [cytosol]. phosphate transport2, encoded by not_added. KEGG t0015.
- Sulfate [extracellular space] ⇌ Sulfate [cytosol]. sulfate transport1, encoded by not_added. KEGG t0016.
- Sulfate [periplasm] + ATP [cytosol] + H2O [cytosol] ⇌ ADP [cytosol] + Sulfate [cytosol] + Orthophosphate [cytosol]. sulfate transport2, encoded by not_added. KEGG t0017.
- CO2 [cytosol] ⇌ CO2 [periplasm]. Carbon dioxide diffusion1, encoded by not_added. KEGG t0021.
- CO2 [periplasm] → CO2 [extracellular space]. Carbon dioxide diffusion2, encoded by not_added. KEGG t0022.
- D-glucose [extracellular space] ⇌ D-glucose [periplasm]. glucose transport1, encoded by not_added. KEGG t0023.
- methanol [periplasm] ⇌ Methanol [cytosol]. methanol transport, spontaneous (no gene). KEGG t0034.
- 2-pyrone-4,6-dicarboxylic acid [cytosol] + ATP [cytosol] + H2O [cytosol] → Orthophosphate [cytosol] + ADP [cytosol] + 2-pyrone-4,6-dicarboxylic acid [periplasm]. PDC export, encoded by not_added. KEGG t0040.

Genes: not_added, SARO_RS11515, SARO_RS11520, SARO_RS11525, SARO_RS11530, SARO_RS11535, SARO_RS11540, SARO_RS11545, SARO_RS11550, SARO_RS11555, SARO_RS11560, SARO_RS11580, SARO_RS11585, SARO_RS11590, SARO_RS11595, SARO_RS20260, SARO_RS15645